De Novo Triacylglycerol Biosynthesis TG(22:0/a-15:0/a-17:0) (SMP0036377, PW037279)

Organism: Homo sapiens
Category: Metabolic

Summary
A triglyceride (TG, triacylglycerol, TAG, or triacylglyceride) is an ester derived from glycerol and three fatty acids. Triglycerides are the main constituents of body fat in humans and other animals, as well as vegetable fat. They are also present in the blood to enable the bidirectional transference of adipose fat and blood glucose from the liver, and are a major component of human skin oils. (Wikipedia) De novo biosynthesis of triglycerides is also known as the phosphatidic acid pathway, and it is mainly associated with the liver and adipose tissue. All membrane-localized enzymes are coloured dark green in the image. First, dihydroxyacetone phosphate (or glycerone phosphate) from glycolysis is used by the cytosolic enzyme glycerol-3-phosphate dehydrogenase [NAD(+)] to synthesize sn-glycerol 3-phosphate. Second, the mitochondrial outer membrane enzyme glycerol-3-phosphate acyltransferase esterifies an acyl-group to the sn-1 position of sn-glycerol 3-phosphate to form 1-acyl-sn-glycerol 3-phosphate (lysophosphatidic acid or LPA). The next three steps are localized to the endoplasmic reticulum membrane. The enzyme 1-acyl-sn-glycerol-3-phosphate acyltransferase converts LPA into phosphatidic acid (1,2-diacyl-sn-glycerol 3-phosphate) by esterifying an acyl-group to the sn-2 position of the glycerol backbone. Next, magnesium-dependent phosphatidate phosphatase catalyzes the conversion of phosphatidic acid into diacylglycerol. Last, the enzyme diacylglycerol O-acyltransferase synthesizes triacylglycerol from diacylglycerol and a fatty acyl-CoA.

Steps
1. NADH + Dihydroxyacetone phosphate + Hydrogen Ion => NAD + Glycerol 3-phosphate; catalysed by Glycerol-3-phosphate dehydrogenase [NAD(+)], cytoplasmic (GPD1)
2. Docosanoyl-CoA + Glycerol 3-phosphate => Coenzyme A + LPA(22:0/0:0); catalysed by Glycerol-3-phosphate acyltransferase 1, mitochondrial (GPAM)
3. Anteisopentadecanoyl-CoA + LPA(22:0/0:0) => Coenzyme A + PA(22:0/a-15:0); catalysed by 1-acyl-sn-glycerol-3-phosphate acyltransferase alpha (AGPAT1)
4. Water + PA(22:0/a-15:0) => DG(22:0/a-15:0/0:0) + Phosphate; catalysed by Phosphatidate phosphatase LPIN1 (LPIN1)
5. Anteisoheptadecanoyl-CoA + DG(22:0/a-15:0/0:0) => Coenzyme A + TG(22:0/a-15:0/a-17:0); catalysed by Diacylglycerol O-acyltransferase 1 (DGAT1)

Linked pathways
Glycolysis via Dihydroxyacetone phosphate

Proteins
Glycerol-3-phosphate acyltransferase 1, mitochondrial (GPAM, Q9HCL2); Glycerol-3-phosphate dehydrogenase [NAD(+)], cytoplasmic (GPD1, P21695); 1-acyl-sn-glycerol-3-phosphate acyltransferase alpha (AGPAT1, Q99943); Diacylglycerol O-acyltransferase 1 (DGAT1, O75907); Phosphatidate phosphatase LPIN1 (LPIN1, Q14693)

Metabolites
Anteisoheptadecanoyl-CoA; Anteisopentadecanoyl-CoA; Coenzyme A; DG(22:0/a-15:0/0:0); Dihydroxyacetone phosphate; Docosanoyl-CoA; Glycerol 3-phosphate; Hydrogen Ion; LPA(22:0/0:0); NAD; NADH; PA(22:0/a-15:0); Phosphate; TG(22:0/a-15:0/a-17:0); Water

References
PMID 18238778, PMID 21873652, PMID 16214399, PMID 8944226, PMID 24549054, PMID 7772607, PMID 14702039, PMID 17974005